One subsystem of ecModel_batch (SysBioChalmers/EnzymeConstrained_humanModels), a genome-scale metabolic model of Homo sapiens: 173 reactions and 64 genes.

1. (No1)
   CTP [cytosol] + dolichol [cytosol] + 0.0044803 prot_Q9UPQ8 [extracellular] → CDP [cytosol] + dolichyl-phosphate [cytosol]
   Genes: DOLK

2. (No1)
   dolichyl-phosphate [cytosol] + UDP-N-acetylglucosamine [cytosol] + 0.00017921 prot_Q9H3H5 [extracellular] → N-acetyl-D-glucosaminyldiphosphodolichol [cytosol] + UMP [cytosol]
   Genes: DPAGT1

3. (arm)
   N-acetyl-D-glucosaminyldiphosphodolichol + UDP-N-acetylglucosamine → pmet_HMR_7265  (cytosol)
   Genes: ALG13 or ALG14

4. (No1)
   pmet_HMR_7265 [cytosol] + 8.25e-06 prot_Q9NP73 [extracellular] → N,N-chitobiosyldiphosphodolichol [cytosol] + UDP [cytosol]
   Genes: ALG13

5. (No1)
   GDP-mannose [cytosol] + N,N-chitobiosyldiphosphodolichol [cytosol] + 95.7854 prot_Q9BT22 [extracellular] → beta-D-mannosyldiacetylchitobiosyldiphosphodolichol [cytosol] + GDP [cytosol]
   Genes: ALG1

6. (No1)
   beta-D-mannosyldiacetylchitobiosyldiphosphodolichol [cytosol] + GDP-mannose [cytosol] + 95.7854 prot_Q9H553 [extracellular] → alpha-D-mannosyl-beta-D-mannosyl-diacetylchitobiosyldiphosphodolichol [cytosol] + GDP [cytosol]
   Genes: ALG2

7. (No1)
   alpha-D-mannosyl-beta-D-mannosyl-diacetylchitobiosyldiphosphodolichol [cytosol] + GDP-mannose [cytosol] + 95.7854 prot_Q9H553 [extracellular] → G00005 [cytosol] + GDP [cytosol]
   Genes: ALG2

8. (No1)
   G00005 [cytosol] + GDP-mannose [cytosol] + 95.7854 prot_Q2TAA5 [extracellular] → G10526 [cytosol] + GDP [cytosol]
   Genes: ALG11

9. (No1)
   G10526 [cytosol] + GDP-mannose [cytosol] + 95.7854 prot_Q2TAA5 [extracellular] → G00006 [cytosol] + GDP [cytosol]
   Genes: ALG11

10. (No2)
   pmet_HMR_7265 [cytosol] + 8.25e-06 prot_Q96F25 [extracellular] → N,N-chitobiosyldiphosphodolichol [cytosol] + UDP [cytosol]
   Genes: ALG14

11. (arm)
   dolichyl-phosphate + GDP-mannose → pmet_HMR_7271  (cytosol)
   Genes: DPM1 or DPM2 or DPM3

12. (No1)
   pmet_HMR_7271 [cytosol] + 95.7854 prot_O60762 [extracellular] → dolichyl-phosphate-D-mannose [cytosol] + GDP [cytosol]
   Genes: DPM1

13. (No2)
   pmet_HMR_7271 [cytosol] + 95.7854 prot_O94777 [extracellular] → dolichyl-phosphate-D-mannose [cytosol] + GDP [cytosol]
   Genes: DPM2

14. (No3)
   pmet_HMR_7271 [cytosol] + 95.7854 prot_Q9P2X0 [extracellular] → dolichyl-phosphate-D-mannose [cytosol] + GDP [cytosol]
   Genes: DPM3

15. (No1)
   dolichyl-phosphate-D-mannose [endoplasmic reticulum] + G00006 [endoplasmic reticulum] + 5.0875e-08 prot_Q92685 [extracellular] → dolichyl-phosphate [endoplasmic reticulum] + G10595 [endoplasmic reticulum]
   Genes: ALG3

16. (No1)
   dolichyl-phosphate [endoplasmic reticulum] + H2O [endoplasmic reticulum] + 5.0875e-08 prot_Q5BKT4 [extracellular] → dolichol [endoplasmic reticulum] + Pi [endoplasmic reticulum]
   Genes: ALG10

17. (No1)
   dolichyl-phosphate [endoplasmic reticulum] + UDP-glucose [endoplasmic reticulum] + 3.858e-06 prot_Q9Y673 [extracellular] → dolichyl-D-glucosyl-phosphate [endoplasmic reticulum] + UDP [endoplasmic reticulum]
   Genes: ALG5

18. (No1)
   dolichyl-D-glucosyl-phosphate [endoplasmic reticulum] + G00007 [endoplasmic reticulum] + 5.0875e-08 prot_Q9Y672 [extracellular] → dolichyl-phosphate [endoplasmic reticulum] + G10598 [endoplasmic reticulum]
   Genes: ALG6

19. (No1)
   dolichyl-D-glucosyl-phosphate [endoplasmic reticulum] + G10598 [endoplasmic reticulum] + 5.0875e-08 prot_Q9BVK2 [extracellular] → dolichyl-phosphate [endoplasmic reticulum] + G10599 [endoplasmic reticulum]
   Genes: ALG8

20. (arm)
   dolichyl-D-glucosyl-phosphate + G10599 → pmet_HMR_7281  (endoplasmic reticulum)
   Genes: ALG10 or ALG10B

21. (No1)
   5.0875e-08 prot_Q5BKT4 [extracellular] + pmet_HMR_7281 [endoplasmic reticulum] → (Glc)3 (GlcNAc)2 (Man)9 (PP-Dol)1 [endoplasmic reticulum] + dolichyl-phosphate [endoplasmic reticulum]
   Genes: ALG10

22. (arm)
   (Glc)3 (GlcNAc)2 (Man)9 (PP-Dol)1 + L-asparagine → pmet_HMR_7285  (endoplasmic reticulum)
   Genes: TUSC3 or RPN2 or DAD1 or STT3A or STT3B or RPN1 or DDOST

23. (No1)
   pmet_HMR_7285 [endoplasmic reticulum] + 0.024172 prot_Q13454 [extracellular] → (alpha-D-Glucosyl)3-(alpha-D-mannosyl)8-beta-D-mannosyl-diacetylchitobiosyl-L-asparagine (protein) [endoplasmic reticulum] + dolichyl-diphosphate [endoplasmic reticulum]
   Genes: TUSC3

24. (No1)
   (alpha-D-Glucosyl)3-(alpha-D-mannosyl)8-beta-D-mannosyl-diacetylchitobiosyl-L-asparagine (protein) [endoplasmic reticulum] + H2O [endoplasmic reticulum] + 1.9157e-07 prot_Q13724 [extracellular] → (alpha-D-Glucosyl)2-(alpha-D-mannosyl)8-beta-D-mannosyl-diacetylchitobiosyl-L-asparagine (protein) [endoplasmic reticulum] + glucose [endoplasmic reticulum]
   Genes: MOGS

25. (No1)
   (alpha-D-Glucosyl)2-(alpha-D-mannosyl)8-beta-D-mannosyl-diacetylchitobiosyl-L-asparagine (protein) [endoplasmic reticulum] + H2O [endoplasmic reticulum] + 5.0148e-05 prot_Q14697 [extracellular] → (alpha-D-Glucosyl)-(alpha-D-mannosyl)8-beta-D-mannosyl-diacetylchitobiosyl-L-asparagine (protein) [endoplasmic reticulum] + glucose [endoplasmic reticulum]
   Genes: GANAB

26. HMR_7288
   (alpha-D-Glucosyl)-(alpha-D-mannosyl)8-beta-D-mannosyl-diacetylchitobiosyl-L-asparagine (protein) + H2O → glucosyl-(alpha-D-mannosyl)7-beta-D-mannosyl-diacetylchitobiosyl-L-asparagine, isoform C (protein) + mannose  (endoplasmic reticulum)

27. (arm)
   glucosyl-(alpha-D-mannosyl)7-beta-D-mannosyl-diacetylchitobiosyl-L-asparagine, isoform C (protein) + H2O → pmet_HMR_7291  (endoplasmic reticulum)
   Genes: MAN1A1 or MAN1B1 or MAN1A2

28. (No1)
   7.5075e-05 prot_P33908 [extracellular] + pmet_HMR_7291 [endoplasmic reticulum] → glucosyl-(alpha-D-mannosyl)6-beta-D-mannosyl-diacetylchitobiosyl-L-asparagine (protein) [endoplasmic reticulum] + mannose [endoplasmic reticulum]
   Genes: MAN1A1

29. (No2)
   7.5075e-05 prot_Q9UKM7 [extracellular] + pmet_HMR_7291 [endoplasmic reticulum] → glucosyl-(alpha-D-mannosyl)6-beta-D-mannosyl-diacetylchitobiosyl-L-asparagine (protein) [endoplasmic reticulum] + mannose [endoplasmic reticulum]
   Genes: MAN1B1

30. (No3)
   7.5075e-05 prot_O60476 [extracellular] + pmet_HMR_7291 [endoplasmic reticulum] → glucosyl-(alpha-D-mannosyl)6-beta-D-mannosyl-diacetylchitobiosyl-L-asparagine (protein) [endoplasmic reticulum] + mannose [endoplasmic reticulum]
   Genes: MAN1A2

31. HMR_7290
   (alpha-D-Glucosyl)-(alpha-D-mannosyl)8-beta-D-mannosyl-diacetylchitobiosyl-L-asparagine (protein) + H2O → (alpha-D-mannosyl)8-beta-D-mannosyl-diacetylchitobiosyl-L-asparagine (protein) + glucose  (endoplasmic reticulum)

32. (arm)
   (alpha-D-mannosyl)8-beta-D-mannosyl-diacetylchitobiosyl-L-asparagine (protein) + H2O → pmet_HMR_7293  (endoplasmic reticulum)
   Genes: MAN1A1 or MAN1B1 or MAN1A2

33. (No1)
   7.5075e-05 prot_P33908 [extracellular] + pmet_HMR_7293 [endoplasmic reticulum] → (alpha-D-mannosyl)7-beta-D-mannosyl-diacetylchitobiosyl-L-asparagine, isoform B (protein) [endoplasmic reticulum] + mannose [endoplasmic reticulum]
   Genes: MAN1A1

34. (No2)
   7.5075e-05 prot_Q9UKM7 [extracellular] + pmet_HMR_7293 [endoplasmic reticulum] → (alpha-D-mannosyl)7-beta-D-mannosyl-diacetylchitobiosyl-L-asparagine, isoform B (protein) [endoplasmic reticulum] + mannose [endoplasmic reticulum]
   Genes: MAN1B1

35. (No3)
   7.5075e-05 prot_O60476 [extracellular] + pmet_HMR_7293 [endoplasmic reticulum] → (alpha-D-mannosyl)7-beta-D-mannosyl-diacetylchitobiosyl-L-asparagine, isoform B (protein) [endoplasmic reticulum] + mannose [endoplasmic reticulum]
   Genes: MAN1A2

36. (arm)
   (alpha-D-Glucosyl)-(alpha-D-mannosyl)8-beta-D-mannosyl-diacetylchitobiosyl-L-asparagine (protein) + H2O → pmet_HMR_7289  (endoplasmic reticulum)
   Genes: MAN1A1 or MAN1B1 or MAN1A2

37. (No1)
   pmet_HMR_7289 [endoplasmic reticulum] + 7.5075e-05 prot_P33908 [extracellular] → glucosyl-(alpha-D-mannosyl)7-beta-D-mannosyl-diacetylchitobiosyl-L-asparagine, isoform B (protein) [endoplasmic reticulum] + mannose [endoplasmic reticulum]
   Genes: MAN1A1

38. (No2)
   pmet_HMR_7289 [endoplasmic reticulum] + 7.5075e-05 prot_Q9UKM7 [extracellular] → glucosyl-(alpha-D-mannosyl)7-beta-D-mannosyl-diacetylchitobiosyl-L-asparagine, isoform B (protein) [endoplasmic reticulum] + mannose [endoplasmic reticulum]
   Genes: MAN1B1

39. (No3)
   pmet_HMR_7289 [endoplasmic reticulum] + 7.5075e-05 prot_O60476 [extracellular] → glucosyl-(alpha-D-mannosyl)7-beta-D-mannosyl-diacetylchitobiosyl-L-asparagine, isoform B (protein) [endoplasmic reticulum] + mannose [endoplasmic reticulum]
   Genes: MAN1A2

40. (No1)
   dolichyl-diphosphate [endoplasmic reticulum] + H2O [endoplasmic reticulum] + 1.1574e-06 prot_Q86YN1 [extracellular] → dolichyl-phosphate [endoplasmic reticulum] + Pi [endoplasmic reticulum]
   Genes: DOLPP1

41. (No2)
   pmet_HMR_7285 [endoplasmic reticulum] + 0.024172 prot_P04844 [extracellular] → (alpha-D-Glucosyl)3-(alpha-D-mannosyl)8-beta-D-mannosyl-diacetylchitobiosyl-L-asparagine (protein) [endoplasmic reticulum] + dolichyl-diphosphate [endoplasmic reticulum]
   Genes: RPN2

42. (No3)
   pmet_HMR_7285 [endoplasmic reticulum] + 0.024172 prot_P61803 [extracellular] → (alpha-D-Glucosyl)3-(alpha-D-mannosyl)8-beta-D-mannosyl-diacetylchitobiosyl-L-asparagine (protein) [endoplasmic reticulum] + dolichyl-diphosphate [endoplasmic reticulum]
   Genes: DAD1

43. (No4)
   pmet_HMR_7285 [endoplasmic reticulum] + 0.024172 prot_P46977 [extracellular] → (alpha-D-Glucosyl)3-(alpha-D-mannosyl)8-beta-D-mannosyl-diacetylchitobiosyl-L-asparagine (protein) [endoplasmic reticulum] + dolichyl-diphosphate [endoplasmic reticulum]
   Genes: STT3A

44. (No5)
   pmet_HMR_7285 [endoplasmic reticulum] + 0.024172 prot_Q8TCJ2 [extracellular] → (alpha-D-Glucosyl)3-(alpha-D-mannosyl)8-beta-D-mannosyl-diacetylchitobiosyl-L-asparagine (protein) [endoplasmic reticulum] + dolichyl-diphosphate [endoplasmic reticulum]
   Genes: STT3B

45. (No6)
   pmet_HMR_7285 [endoplasmic reticulum] + 0.024172 prot_P04843 [extracellular] → (alpha-D-Glucosyl)3-(alpha-D-mannosyl)8-beta-D-mannosyl-diacetylchitobiosyl-L-asparagine (protein) [endoplasmic reticulum] + dolichyl-diphosphate [endoplasmic reticulum]
   Genes: RPN1

46. (No7)
   pmet_HMR_7285 [endoplasmic reticulum] + 0.024172 prot_P39656 [extracellular] → (alpha-D-Glucosyl)3-(alpha-D-mannosyl)8-beta-D-mannosyl-diacetylchitobiosyl-L-asparagine (protein) [endoplasmic reticulum] + dolichyl-diphosphate [endoplasmic reticulum]
   Genes: DDOST

47. (No2)
   pmet_HMR_7281 [endoplasmic reticulum] + 5.0875e-08 prot_Q5I7T1 [extracellular] → (Glc)3 (GlcNAc)2 (Man)9 (PP-Dol)1 [endoplasmic reticulum] + dolichyl-phosphate [endoplasmic reticulum]
   Genes: ALG10B

48. (No1)
   dolichyl-phosphate-D-mannose [endoplasmic reticulum] + G10595 [endoplasmic reticulum] + 5.0875e-08 prot_Q9H6U8 [extracellular] → dolichyl-phosphate [endoplasmic reticulum] + G10596 [endoplasmic reticulum]
   Genes: ALG9

49. (No1)
   dolichyl-phosphate-D-mannose [endoplasmic reticulum] + G10596 [endoplasmic reticulum] + 5.0875e-08 prot_Q9BV10 [extracellular] → dolichyl-phosphate [endoplasmic reticulum] + G10597 [endoplasmic reticulum]
   Genes: ALG12

50. (No1)
   dolichyl-phosphate-D-mannose [endoplasmic reticulum] + G10597 [endoplasmic reticulum] + 5.0875e-08 prot_Q9H6U8 [extracellular] → dolichyl-phosphate [endoplasmic reticulum] + G00007 [endoplasmic reticulum]
   Genes: ALG9

51. (arm)
   (alpha-D-mannosyl)8-beta-D-mannosyl-diacetylchitobiosyl-L-asparagine (protein) + H2O → pmet_HMR_7308  (Golgi apparatus)
   Genes: MAN1A1 or MAN1B1 or MAN1A2

52. (No1)
   7.5075e-05 prot_P33908 [extracellular] + pmet_HMR_7308 [Golgi apparatus] → (alpha-D-mannosyl)7-beta-D-mannosyl-diacetylchitobiosyl-L-asparagine, isoform A (protein) [Golgi apparatus] + mannose [Golgi apparatus]
   Genes: MAN1A1

53. (arm)
   (alpha-D-mannosyl)7-beta-D-mannosyl-diacetylchitobiosyl-L-asparagine, isoform A (protein) + H2O → pmet_HMR_7310  (Golgi apparatus)
   Genes: MAN1A1 or MAN1B1 or MAN1A2

54. (No1)
   7.5075e-05 prot_P33908 [extracellular] + pmet_HMR_7310 [Golgi apparatus] → (alpha-D-mannosyl)6-beta-D-mannosyl-diacetylchitobiosyl-L-asparagine (protein) (A) [Golgi apparatus] + mannose [Golgi apparatus]
   Genes: MAN1A1

55. (arm)
   (alpha-D-mannosyl)6-beta-D-mannosyl-diacetylchitobiosyl-L-asparagine (protein) (A) + H2O → pmet_HMR_7315  (Golgi apparatus)
   Genes: MAN1A1 or MAN1B1 or MAN1A2

56. (No1)
   7.5075e-05 prot_P33908 [extracellular] + pmet_HMR_7315 [Golgi apparatus] → (alpha-D-mannosyl)5-beta-D-mannosyl-diacetylchitobiosyl-L-asparagine (protein) (C) [Golgi apparatus] + mannose [Golgi apparatus]
   Genes: MAN1A1

57. (arm)
   (alpha-D-mannosyl)5-beta-D-mannosyl-diacetylchitobiosyl-L-asparagine (protein) (C) + H2O → pmet_HMR_7320  (Golgi apparatus)
   Genes: MAN1A1 or MAN1B1 or MAN1A2

58. (No1)
   7.5075e-05 prot_P33908 [extracellular] + pmet_HMR_7320 [Golgi apparatus] → (alpha-D-mannosyl)4-beta-D-mannosyl-diacetylchitobiosyl-L-asparagine (protein) [Golgi apparatus] + mannose [Golgi apparatus]
   Genes: MAN1A1

59. (No1)
   (alpha-D-mannosyl)4-beta-D-mannosyl-diacetylchitobiosyl-L-asparagine (protein) [Golgi apparatus] + UDP-N-acetylglucosamine [Golgi apparatus] + 0.00044516 prot_P26572 [extracellular] → nm4masn [Golgi apparatus] + UDP [Golgi apparatus]
   Genes: MGAT1

60. (arm)
   2 H2O + nm4masn → pmet_HMR_7324  (Golgi apparatus)
   Genes: MAN2A1 or MAN2A2

61. (No1)
   pmet_HMR_7324 [Golgi apparatus] + 5.9481e-05 prot_Q16706 [extracellular] → 2 mannose [Golgi apparatus] + nm2masn [Golgi apparatus]
   Genes: MAN2A1

62. (No1)
   nm2masn [Golgi apparatus] + UDP-N-acetylglucosamine [Golgi apparatus] + 1.4881e-05 prot_Q10469 [extracellular] → n2m2masn [Golgi apparatus] + UDP [Golgi apparatus]
   Genes: MGAT2

63. (arm)
   n2m2masn + UDP-N-acetylglucosamine → pmet_HMR_7327  (Golgi apparatus)
   Genes: MGAT4A or MGAT4B

64. (No1)
   pmet_HMR_7327 [Golgi apparatus] + 0.00016395 prot_Q9UM21 [extracellular] → G00020 [Golgi apparatus] + UDP [Golgi apparatus]
   Genes: MGAT4A

65. (No1)
   G00020 [Golgi apparatus] + UDP-N-acetylglucosamine [Golgi apparatus] + 1.3774e-06 prot_Q09328 [extracellular] → G00021 [Golgi apparatus] + UDP [Golgi apparatus]
   Genes: MGAT5

66. (No2)
   pmet_HMR_7327 [Golgi apparatus] + 0.00016395 prot_Q9UQ53 [extracellular] → G00020 [Golgi apparatus] + UDP [Golgi apparatus]
   Genes: MGAT4B

67. (No1)
   GDP-L-fucose [Golgi apparatus] + n2m2masn [Golgi apparatus] + 0.00061728 prot_Q9BYC5 [extracellular] → fn2m2masn [Golgi apparatus] + GDP [Golgi apparatus]
   Genes: FUT8

68. (arm)
   fn2m2masn + 2 UDP-galactose → pmet_HMR_7333  (Golgi apparatus)
   Genes: B4GALT1 or B4GALT2 or B4GALT5 or B4GALT3

69. (No1)
   1.0923e-07 prot_P15291 [extracellular] + pmet_HMR_7333 [Golgi apparatus] → l2fn2m2masn [Golgi apparatus] + 2 UDP [Golgi apparatus]
   Genes: B4GALT1

70. (No1)
   2 CMP-N-acetylneuraminate [Golgi apparatus] + l2fn2m2masn [Golgi apparatus] + 0.00094162 prot_P15907 [extracellular] → 2 CMP [Golgi apparatus] + PA6 [Golgi apparatus]
   Genes: ST6GAL1

71. (No2)
   1.0923e-07 prot_O60909 [extracellular] + pmet_HMR_7333 [Golgi apparatus] → l2fn2m2masn [Golgi apparatus] + 2 UDP [Golgi apparatus]
   Genes: B4GALT2

72. (No3)
   1.0923e-07 prot_O43286 [extracellular] + pmet_HMR_7333 [Golgi apparatus] → l2fn2m2masn [Golgi apparatus] + 2 UDP [Golgi apparatus]
   Genes: B4GALT5

73. (No4)
   pmet_HMR_7333 [Golgi apparatus] + 1.0923e-07 prot_O60512 [extracellular] → l2fn2m2masn [Golgi apparatus] + 2 UDP [Golgi apparatus]
   Genes: B4GALT3

74. (arm)
   n2m2masn + UDP-N-acetylglucosamine → pmet_HMR_8693  (Golgi apparatus)
   Genes: MGAT4A or MGAT4B

75. (No1)
   0.00016395 prot_Q9UM21 [extracellular] + pmet_HMR_8693 [Golgi apparatus] → n3m2masn [Golgi apparatus] + UDP [Golgi apparatus]
   Genes: MGAT4A

76. (No1)
   n3m2masn [Golgi apparatus] + UDP-N-acetylglucosamine [Golgi apparatus] + 1.3774e-06 prot_Q09328 [extracellular] → n4m2masn [Golgi apparatus] + UDP [Golgi apparatus]
   Genes: MGAT5

77. (No2)
   0.00016395 prot_Q9UQ53 [extracellular] + pmet_HMR_8693 [Golgi apparatus] → n3m2masn [Golgi apparatus] + UDP [Golgi apparatus]
   Genes: MGAT4B

78. (No2)
   pmet_HMR_7324 [Golgi apparatus] + 5.9481e-05 prot_P49641 [extracellular] → 2 mannose [Golgi apparatus] + nm2masn [Golgi apparatus]
   Genes: MAN2A2

79. (No2)
   7.5075e-05 prot_Q9UKM7 [extracellular] + pmet_HMR_7320 [Golgi apparatus] → (alpha-D-mannosyl)4-beta-D-mannosyl-diacetylchitobiosyl-L-asparagine (protein) [Golgi apparatus] + mannose [Golgi apparatus]
   Genes: MAN1B1

80. (No3)
   7.5075e-05 prot_O60476 [extracellular] + pmet_HMR_7320 [Golgi apparatus] → (alpha-D-mannosyl)4-beta-D-mannosyl-diacetylchitobiosyl-L-asparagine (protein) [Golgi apparatus] + mannose [Golgi apparatus]
   Genes: MAN1A2

81. (No2)
   7.5075e-05 prot_Q9UKM7 [extracellular] + pmet_HMR_7315 [Golgi apparatus] → (alpha-D-mannosyl)5-beta-D-mannosyl-diacetylchitobiosyl-L-asparagine (protein) (C) [Golgi apparatus] + mannose [Golgi apparatus]
   Genes: MAN1B1

82. (No3)
   7.5075e-05 prot_O60476 [extracellular] + pmet_HMR_7315 [Golgi apparatus] → (alpha-D-mannosyl)5-beta-D-mannosyl-diacetylchitobiosyl-L-asparagine (protein) (C) [Golgi apparatus] + mannose [Golgi apparatus]
   Genes: MAN1A2

83. (No2)
   7.5075e-05 prot_Q9UKM7 [extracellular] + pmet_HMR_7310 [Golgi apparatus] → (alpha-D-mannosyl)6-beta-D-mannosyl-diacetylchitobiosyl-L-asparagine (protein) (A) [Golgi apparatus] + mannose [Golgi apparatus]
   Genes: MAN1B1

84. (No3)
   7.5075e-05 prot_O60476 [extracellular] + pmet_HMR_7310 [Golgi apparatus] → (alpha-D-mannosyl)6-beta-D-mannosyl-diacetylchitobiosyl-L-asparagine (protein) (A) [Golgi apparatus] + mannose [Golgi apparatus]
   Genes: MAN1A2

85. (arm)
   (alpha-D-mannosyl)7-beta-D-mannosyl-diacetylchitobiosyl-L-asparagine, isoform A (protein) + H2O → pmet_HMR_7313  (Golgi apparatus)
   Genes: MAN1A1 or MAN1B1 or MAN1A2

86. (No1)
   7.5075e-05 prot_P33908 [extracellular] + pmet_HMR_7313 [Golgi apparatus] → (alpha-D-mannosyl)6-beta-D-mannosyl-diacetylchitobiosyl-L-asparagine (protein) (C) [Golgi apparatus] + mannose [Golgi apparatus]
   Genes: MAN1A1

87. (arm)
   (alpha-D-mannosyl)6-beta-D-mannosyl-diacetylchitobiosyl-L-asparagine (protein) (C) + H2O → pmet_HMR_7319  (Golgi apparatus)
   Genes: MAN1A1 or MAN1B1 or MAN1A2

88. (No1)
   7.5075e-05 prot_P33908 [extracellular] + pmet_HMR_7319 [Golgi apparatus] → (alpha-D-mannosyl)5-beta-D-mannosyl-diacetylchitobiosyl-L-asparagine (protein) (C) [Golgi apparatus] + mannose [Golgi apparatus]
   Genes: MAN1A1

89. (No2)
   7.5075e-05 prot_Q9UKM7 [extracellular] + pmet_HMR_7319 [Golgi apparatus] → (alpha-D-mannosyl)5-beta-D-mannosyl-diacetylchitobiosyl-L-asparagine (protein) (C) [Golgi apparatus] + mannose [Golgi apparatus]
   Genes: MAN1B1

90. (No3)
   7.5075e-05 prot_O60476 [extracellular] + pmet_HMR_7319 [Golgi apparatus] → (alpha-D-mannosyl)5-beta-D-mannosyl-diacetylchitobiosyl-L-asparagine (protein) (C) [Golgi apparatus] + mannose [Golgi apparatus]
   Genes: MAN1A2

91. (No2)
   7.5075e-05 prot_Q9UKM7 [extracellular] + pmet_HMR_7313 [Golgi apparatus] → (alpha-D-mannosyl)6-beta-D-mannosyl-diacetylchitobiosyl-L-asparagine (protein) (C) [Golgi apparatus] + mannose [Golgi apparatus]
   Genes: MAN1B1

92. (No3)
   7.5075e-05 prot_O60476 [extracellular] + pmet_HMR_7313 [Golgi apparatus] → (alpha-D-mannosyl)6-beta-D-mannosyl-diacetylchitobiosyl-L-asparagine (protein) (C) [Golgi apparatus] + mannose [Golgi apparatus]
   Genes: MAN1A2

93. (No2)
   7.5075e-05 prot_Q9UKM7 [extracellular] + pmet_HMR_7308 [Golgi apparatus] → (alpha-D-mannosyl)7-beta-D-mannosyl-diacetylchitobiosyl-L-asparagine, isoform A (protein) [Golgi apparatus] + mannose [Golgi apparatus]
   Genes: MAN1B1

94. (No3)
   7.5075e-05 prot_O60476 [extracellular] + pmet_HMR_7308 [Golgi apparatus] → (alpha-D-mannosyl)7-beta-D-mannosyl-diacetylchitobiosyl-L-asparagine, isoform A (protein) [Golgi apparatus] + mannose [Golgi apparatus]
   Genes: MAN1A2

95. (arm)
   (alpha-D-mannosyl)8-beta-D-mannosyl-diacetylchitobiosyl-L-asparagine (protein) + H2O → pmet_HMR_7309  (Golgi apparatus)
   Genes: MAN1A1 or MAN1B1 or MAN1A2

96. (No1)
   7.5075e-05 prot_P33908 [extracellular] + pmet_HMR_7309 [Golgi apparatus] → (alpha-D-mannosyl)7-beta-D-mannosyl-diacetylchitobiosyl-L-asparagine, isoform C (protein) [Golgi apparatus] + mannose [Golgi apparatus]
   Genes: MAN1A1

97. (arm)
   (alpha-D-mannosyl)7-beta-D-mannosyl-diacetylchitobiosyl-L-asparagine, isoform C (protein) + H2O → pmet_HMR_7314  (Golgi apparatus)
   Genes: MAN1A1 or MAN1B1 or MAN1A2

98. (No1)
   7.5075e-05 prot_P33908 [extracellular] + pmet_HMR_7314 [Golgi apparatus] → (alpha-D-mannosyl)6-beta-D-mannosyl-diacetylchitobiosyl-L-asparagine (protein) (C) [Golgi apparatus] + mannose [Golgi apparatus]
   Genes: MAN1A1

99. (No2)
   7.5075e-05 prot_Q9UKM7 [extracellular] + pmet_HMR_7314 [Golgi apparatus] → (alpha-D-mannosyl)6-beta-D-mannosyl-diacetylchitobiosyl-L-asparagine (protein) (C) [Golgi apparatus] + mannose [Golgi apparatus]
   Genes: MAN1B1

100. (No3)
   7.5075e-05 prot_O60476 [extracellular] + pmet_HMR_7314 [Golgi apparatus] → (alpha-D-mannosyl)6-beta-D-mannosyl-diacetylchitobiosyl-L-asparagine (protein) (C) [Golgi apparatus] + mannose [Golgi apparatus]
   Genes: MAN1A2

101. (No2)
   7.5075e-05 prot_Q9UKM7 [extracellular] + pmet_HMR_7309 [Golgi apparatus] → (alpha-D-mannosyl)7-beta-D-mannosyl-diacetylchitobiosyl-L-asparagine, isoform C (protein) [Golgi apparatus] + mannose [Golgi apparatus]
   Genes: MAN1B1

102. (No3)
   7.5075e-05 prot_O60476 [extracellular] + pmet_HMR_7309 [Golgi apparatus] → (alpha-D-mannosyl)7-beta-D-mannosyl-diacetylchitobiosyl-L-asparagine, isoform C (protein) [Golgi apparatus] + mannose [Golgi apparatus]
   Genes: MAN1A2

103. (arm)
   (alpha-D-mannosyl)7-beta-D-mannosyl-diacetylchitobiosyl-L-asparagine, isoform B (protein) + H2O → pmet_HMR_7311  (Golgi apparatus)
   Genes: MAN1A1 or MAN1B1 or MAN1A2

104. (No1)
   7.5075e-05 prot_P33908 [extracellular] + pmet_HMR_7311 [Golgi apparatus] → (alpha-D-mannosyl)6-beta-D-mannosyl-diacetylchitobiosyl-L-asparagine (protein) (B1) [Golgi apparatus] + mannose [Golgi apparatus]
   Genes: MAN1A1

105. (arm)
   (alpha-D-mannosyl)6-beta-D-mannosyl-diacetylchitobiosyl-L-asparagine (protein) (B1) + H2O → pmet_HMR_7316  (Golgi apparatus)
   Genes: MAN1A1 or MAN1B1 or MAN1A2

106. (No1)
   7.5075e-05 prot_P33908 [extracellular] + pmet_HMR_7316 [Golgi apparatus] → (alpha-D-mannosyl)5-beta-D-mannosyl-diacetylchitobiosyl-L-asparagine (protein) (B1) [Golgi apparatus] + mannose [Golgi apparatus]
   Genes: MAN1A1

107. (arm)
   (alpha-D-mannosyl)5-beta-D-mannosyl-diacetylchitobiosyl-L-asparagine (protein) (B1) + H2O → pmet_HMR_7321  (Golgi apparatus)
   Genes: MAN1A1 or MAN1B1 or MAN1A2

108. (No1)
   7.5075e-05 prot_P33908 [extracellular] + pmet_HMR_7321 [Golgi apparatus] → (alpha-D-mannosyl)4-beta-D-mannosyl-diacetylchitobiosyl-L-asparagine (protein) [Golgi apparatus] + mannose [Golgi apparatus]
   Genes: MAN1A1

109. (No2)
   7.5075e-05 prot_Q9UKM7 [extracellular] + pmet_HMR_7321 [Golgi apparatus] → (alpha-D-mannosyl)4-beta-D-mannosyl-diacetylchitobiosyl-L-asparagine (protein) [Golgi apparatus] + mannose [Golgi apparatus]
   Genes: MAN1B1

110. (No3)
   7.5075e-05 prot_O60476 [extracellular] + pmet_HMR_7321 [Golgi apparatus] → (alpha-D-mannosyl)4-beta-D-mannosyl-diacetylchitobiosyl-L-asparagine (protein) [Golgi apparatus] + mannose [Golgi apparatus]
   Genes: MAN1A2

111. (No2)
   7.5075e-05 prot_Q9UKM7 [extracellular] + pmet_HMR_7316 [Golgi apparatus] → (alpha-D-mannosyl)5-beta-D-mannosyl-diacetylchitobiosyl-L-asparagine (protein) (B1) [Golgi apparatus] + mannose [Golgi apparatus]
   Genes: MAN1B1

112. (No3)
   7.5075e-05 prot_O60476 [extracellular] + pmet_HMR_7316 [Golgi apparatus] → (alpha-D-mannosyl)5-beta-D-mannosyl-diacetylchitobiosyl-L-asparagine (protein) (B1) [Golgi apparatus] + mannose [Golgi apparatus]
   Genes: MAN1A2

113. (No2)
   7.5075e-05 prot_Q9UKM7 [extracellular] + pmet_HMR_7311 [Golgi apparatus] → (alpha-D-mannosyl)6-beta-D-mannosyl-diacetylchitobiosyl-L-asparagine (protein) (B1) [Golgi apparatus] + mannose [Golgi apparatus]
   Genes: MAN1B1

114. (No3)
   7.5075e-05 prot_O60476 [extracellular] + pmet_HMR_7311 [Golgi apparatus] → (alpha-D-mannosyl)6-beta-D-mannosyl-diacetylchitobiosyl-L-asparagine (protein) (B1) [Golgi apparatus] + mannose [Golgi apparatus]
   Genes: MAN1A2

115. (arm)
   (alpha-D-mannosyl)7-beta-D-mannosyl-diacetylchitobiosyl-L-asparagine, isoform B (protein) + H2O → pmet_HMR_7312  (Golgi apparatus)
   Genes: MAN1A1 or MAN1B1 or MAN1A2

116. (No1)
   7.5075e-05 prot_P33908 [extracellular] + pmet_HMR_7312 [Golgi apparatus] → (alpha-D-mannosyl)6-beta-D-mannosyl-diacetylchitobiosyl-L-asparagine (protein) (B2) [Golgi apparatus] + mannose [Golgi apparatus]
   Genes: MAN1A1

117. (arm)
   (alpha-D-mannosyl)6-beta-D-mannosyl-diacetylchitobiosyl-L-asparagine (protein) (B2) + H2O → pmet_HMR_7317  (Golgi apparatus)
   Genes: MAN1A1 or MAN1B1 or MAN1A2

118. (No1)
   7.5075e-05 prot_P33908 [extracellular] + pmet_HMR_7317 [Golgi apparatus] → (alpha-D-mannosyl)5-beta-D-mannosyl-diacetylchitobiosyl-L-asparagine (protein) (B1) [Golgi apparatus] + mannose [Golgi apparatus]
   Genes: MAN1A1

119. (No2)
   7.5075e-05 prot_Q9UKM7 [extracellular] + pmet_HMR_7317 [Golgi apparatus] → (alpha-D-mannosyl)5-beta-D-mannosyl-diacetylchitobiosyl-L-asparagine (protein) (B1) [Golgi apparatus] + mannose [Golgi apparatus]
   Genes: MAN1B1

120. (No3)
   7.5075e-05 prot_O60476 [extracellular] + pmet_HMR_7317 [Golgi apparatus] → (alpha-D-mannosyl)5-beta-D-mannosyl-diacetylchitobiosyl-L-asparagine (protein) (B1) [Golgi apparatus] + mannose [Golgi apparatus]
   Genes: MAN1A2

121. (arm)
   (alpha-D-mannosyl)6-beta-D-mannosyl-diacetylchitobiosyl-L-asparagine (protein) (B2) + H2O → pmet_HMR_7318  (Golgi apparatus)
   Genes: MAN1A1 or MAN1B1 or MAN1A2

122. (No1)
   7.5075e-05 prot_P33908 [extracellular] + pmet_HMR_7318 [Golgi apparatus] → (alpha-D-mannosyl)5-beta-D-mannosyl-diacetylchitobiosyl-L-asparagine (protein) (B2) [Golgi apparatus] + mannose [Golgi apparatus]
   Genes: MAN1A1

123. (arm)
   (alpha-D-mannosyl)5-beta-D-mannosyl-diacetylchitobiosyl-L-asparagine (protein) (B2) + H2O → pmet_HMR_7322  (Golgi apparatus)
   Genes: MAN1A1 or MAN1B1 or MAN1A2

124. (No1)
   7.5075e-05 prot_P33908 [extracellular] + pmet_HMR_7322 [Golgi apparatus] → (alpha-D-mannosyl)4-beta-D-mannosyl-diacetylchitobiosyl-L-asparagine (protein) [Golgi apparatus] + mannose [Golgi apparatus]
   Genes: MAN1A1

125. (No2)
   7.5075e-05 prot_Q9UKM7 [extracellular] + pmet_HMR_7322 [Golgi apparatus] → (alpha-D-mannosyl)4-beta-D-mannosyl-diacetylchitobiosyl-L-asparagine (protein) [Golgi apparatus] + mannose [Golgi apparatus]
   Genes: MAN1B1

126. (No3)
   7.5075e-05 prot_O60476 [extracellular] + pmet_HMR_7322 [Golgi apparatus] → (alpha-D-mannosyl)4-beta-D-mannosyl-diacetylchitobiosyl-L-asparagine (protein) [Golgi apparatus] + mannose [Golgi apparatus]
   Genes: MAN1A2

127. (No2)
   7.5075e-05 prot_Q9UKM7 [extracellular] + pmet_HMR_7318 [Golgi apparatus] → (alpha-D-mannosyl)5-beta-D-mannosyl-diacetylchitobiosyl-L-asparagine (protein) (B2) [Golgi apparatus] + mannose [Golgi apparatus]
   Genes: MAN1B1

128. (No3)
   7.5075e-05 prot_O60476 [extracellular] + pmet_HMR_7318 [Golgi apparatus] → (alpha-D-mannosyl)5-beta-D-mannosyl-diacetylchitobiosyl-L-asparagine (protein) (B2) [Golgi apparatus] + mannose [Golgi apparatus]
   Genes: MAN1A2

129. (No2)
   7.5075e-05 prot_Q9UKM7 [extracellular] + pmet_HMR_7312 [Golgi apparatus] → (alpha-D-mannosyl)6-beta-D-mannosyl-diacetylchitobiosyl-L-asparagine (protein) (B2) [Golgi apparatus] + mannose [Golgi apparatus]
   Genes: MAN1B1

130. (No3)
   7.5075e-05 prot_O60476 [extracellular] + pmet_HMR_7312 [Golgi apparatus] → (alpha-D-mannosyl)6-beta-D-mannosyl-diacetylchitobiosyl-L-asparagine (protein) (B2) [Golgi apparatus] + mannose [Golgi apparatus]
   Genes: MAN1A2

131. (arm)
   H2O + PA6 → pmet_HMR_7580  (extracellular)
   Genes: FUCA2 or FUCA1

132. (No1)
   pmet_HMR_7580 + 1.6244e-05 prot_Q9BTY2 → 6-deoxy-L-galactose + de-Fuc form of PA6  (extracellular)
   Genes: FUCA2

133. (No2)
   pmet_HMR_7580 + 1.6244e-05 prot_P04066 → 6-deoxy-L-galactose + de-Fuc form of PA6  (extracellular)
   Genes: FUCA1

134. (arm)
   H2O + PA6 → pmet_HMR_7582  (lysosome)
   Genes: FUCA2 or FUCA1

135. (No1)
   1.6244e-05 prot_Q9BTY2 [extracellular] + pmet_HMR_7582 [lysosome] → 6-deoxy-L-galactose [lysosome] + de-Fuc form of PA6 [lysosome]
   Genes: FUCA2

136. (No1)
   de-Fuc form of PA6 [lysosome] + H2O [lysosome] + 1.0684e-06 prot_P20933 [extracellular] → L-asparagine [lysosome] + de-Fuc form of PA6 (wo peptide linkage) [lysosome]
   Genes: AGA

137. (No1)
   de-Fuc form of PA6 (wo peptide linkage) [lysosome] + H2O [lysosome] + 0.00013175 prot_Q8NFI3 [extracellular] → de-Fuc, GlcNAc removed PA6 (wo peptide linkage) [lysosome] + N-acetylglucosamine [lysosome]
   Genes: ENGASE

138. (arm)
   de-Fuc, GlcNAc removed PA6 (wo peptide linkage) + 2 H2O → pmet_HMR_7576  (lysosome)
   Genes: CTSA or NEU3 or GLB1 or NEU4 or NEU1

139. (No1)
   pmet_HMR_7576 [lysosome] + 1.5632e-07 prot_P10619 [extracellular] → l2n2m2mn [lysosome] + 2 N-acetylneuraminate [lysosome]
   Genes: CTSA

140. (arm)
   2 H2O + l2n2m2mn → pmet_HMR_7577  (lysosome)
   Genes: CTSA or GALNS or GLB1 or NEU1

141. (No1)
   1.5632e-07 prot_P10619 [extracellular] + pmet_HMR_7577 [lysosome] → 2 galactose [lysosome] + n2m2mn [lysosome]
   Genes: CTSA

142. (arm)
   2 H2O + n2m2mn → pmet_HMR_7578  (lysosome)
   Genes: HEXB or HEXD or HEXA

143. (No1)
   2.0032e-07 prot_P07686 [extracellular] + pmet_HMR_7578 [lysosome] → (alpha-D-mannosyl)2-beta-D-mannosyl-N-acetylglucosamine [lysosome] + 2 N-acetylglucosamine [lysosome]
   Genes: HEXB

144. (arm)
   (alpha-D-mannosyl)2-beta-D-mannosyl-N-acetylglucosamine + 2 H2O → pmet_HMR_7428  (lysosome)
   Genes: MAN2B2 or MAN2B1 or MAN2C1

145. (No1)
   pmet_HMR_7428 [lysosome] + 1.294e-05 prot_Q9Y2E5 [extracellular] → beta-1,4-mannose-N-acetylglucosamine [lysosome] + 2 mannose [lysosome]
   Genes: MAN2B2

146. (No1)
   beta-1,4-mannose-N-acetylglucosamine [lysosome] + H2O [lysosome] + 5.9186e-06 prot_O00462 [extracellular] → mannose [lysosome] + N-acetylglucosamine [lysosome]
   Genes: MANBA

147. (No2)
   pmet_HMR_7428 [lysosome] + 1.294e-05 prot_O00754 [extracellular] → beta-1,4-mannose-N-acetylglucosamine [lysosome] + 2 mannose [lysosome]
   Genes: MAN2B1

148. (No3)
   pmet_HMR_7428 [lysosome] + 1.294e-05 prot_Q9NTJ4 [extracellular] → beta-1,4-mannose-N-acetylglucosamine [lysosome] + 2 mannose [lysosome]
   Genes: MAN2C1

149. (No2)
   2.0032e-07 prot_Q8WVB3 [extracellular] + pmet_HMR_7578 [lysosome] → (alpha-D-mannosyl)2-beta-D-mannosyl-N-acetylglucosamine [lysosome] + 2 N-acetylglucosamine [lysosome]
   Genes: HEXD

150. (No3)
   2.0032e-07 prot_P06865 [extracellular] + pmet_HMR_7578 [lysosome] → (alpha-D-mannosyl)2-beta-D-mannosyl-N-acetylglucosamine [lysosome] + 2 N-acetylglucosamine [lysosome]
   Genes: HEXA

151. (No2)
   pmet_HMR_7577 [lysosome] + 5.1824e-05 prot_P34059 [extracellular] → 2 galactose [lysosome] + n2m2mn [lysosome]
   Genes: GALNS

152. (No3)
   1.9069e-06 prot_P16278 [extracellular] + pmet_HMR_7577 [lysosome] → 2 galactose [lysosome] + n2m2mn [lysosome]
   Genes: GLB1

153. (No4)
   1.2077e-05 prot_Q99519 [extracellular] + pmet_HMR_7577 [lysosome] → 2 galactose [lysosome] + n2m2mn [lysosome]
   Genes: NEU1

154. (No2)
   pmet_HMR_7576 [lysosome] + 1.2077e-05 prot_Q9UQ49 [extracellular] → l2n2m2mn [lysosome] + 2 N-acetylneuraminate [lysosome]
   Genes: NEU3

155. (No3)
   1.9069e-06 prot_P16278 [extracellular] + pmet_HMR_7576 [lysosome] → l2n2m2mn [lysosome] + 2 N-acetylneuraminate [lysosome]
   Genes: GLB1

156. (No4)
   pmet_HMR_7576 [lysosome] + 1.2077e-05 prot_Q8WWR8 [extracellular] → l2n2m2mn [lysosome] + 2 N-acetylneuraminate [lysosome]
   Genes: NEU4

157. (No5)
   pmet_HMR_7576 [lysosome] + 1.2077e-05 prot_Q99519 [extracellular] → l2n2m2mn [lysosome] + 2 N-acetylneuraminate [lysosome]
   Genes: NEU1

158. (No2)
   1.6244e-05 prot_P04066 [extracellular] + pmet_HMR_7582 [lysosome] → 6-deoxy-L-galactose [lysosome] + de-Fuc form of PA6 [lysosome]
   Genes: FUCA1

159. (No1)
   H2O [lysosome] + n2m2nmasn [lysosome] + 1.0684e-06 prot_P20933 [extracellular] → L-asparagine [lysosome] + n2m2nm [lysosome]
   Genes: AGA

160. (No1)
   H2O [lysosome] + n2m2nm [lysosome] + 0.00013175 prot_Q8NFI3 [extracellular] → n2m2nmn [lysosome] + N-acetylglucosamine [lysosome]
   Genes: ENGASE

161. (arm)
   3 H2O + n2m2nmn → pmet_HMR_7587  (lysosome)
   Genes: HEXB or HEXD or HEXA

162. (No1)
   2.0032e-07 prot_P07686 [extracellular] + pmet_HMR_7587 [lysosome] → (alpha-D-mannosyl)2-beta-D-mannosyl-N-acetylglucosamine [lysosome] + 3 N-acetylglucosamine [lysosome]
   Genes: HEXB

163. (No2)
   2.0032e-07 prot_Q8WVB3 [extracellular] + pmet_HMR_7587 [lysosome] → (alpha-D-mannosyl)2-beta-D-mannosyl-N-acetylglucosamine [lysosome] + 3 N-acetylglucosamine [lysosome]
   Genes: HEXD

164. (No3)
   2.0032e-07 prot_P06865 [extracellular] + pmet_HMR_7587 [lysosome] → (alpha-D-mannosyl)2-beta-D-mannosyl-N-acetylglucosamine [lysosome] + 3 N-acetylglucosamine [lysosome]
   Genes: HEXA

165. HMR 7255
   dehydrodolichol-diphosphate → dolichyl-diphosphate  (cytosol)

166. (No1)
   dolichyl-diphosphate [cytosol] + H2O [cytosol] + 1.1574e-06 prot_Q86YN1 [extracellular] → dolichyl-phosphate [cytosol] + Pi [cytosol]
   Genes: DOLPP1

167. (arm)
   PPi + trans,trans,cis-geranyl-geranyl-pp → pmet_HMR_1532  (cytosol)
   Genes: GGPS1 or FDPS

168. (No1)
   pmet_HMR_1532 [cytosol] + 2.8935e-08 prot_O95749 [extracellular] → dimethylallyl-PP [cytosol] + farnesyl-PP [cytosol]
   Genes: GGPS1

169. (reversible) (arm)
   dimethylallyl-PP + farnesyl-PP → pmet_HMR_1532_REV  (cytosol)
   Genes: GGPS1 or FDPS

170. (reversible) (No1)
   2.8935e-08 prot_O95749 [extracellular] + pmet_HMR_1532_REV [cytosol] → PPi [cytosol] + trans,trans,cis-geranyl-geranyl-pp [cytosol]
   Genes: GGPS1

171. (No1)
   isopentenyl-pPP [cytosol] + 17.6 trans,trans,cis-geranyl-geranyl-pp [cytosol] + 2.8935e-08 prot_Q86SQ9 [extracellular] → 0.1 dehydrodolichol-diphosphate [cytosol] + 17.6 PPi [cytosol]
   Genes: DHDDS

172. (reversible) (No2)
   0.00024428 prot_P14324 [extracellular] + pmet_HMR_1532_REV [cytosol] → PPi [cytosol] + trans,trans,cis-geranyl-geranyl-pp [cytosol]
   Genes: FDPS

173. (No2)
   pmet_HMR_1532 [cytosol] + 0.00024428 prot_P14324 [extracellular] → dimethylallyl-PP [cytosol] + farnesyl-PP [cytosol]
   Genes: FDPS

Subsystem: N-glycan metabolism